Beta oxidation of odd-chain fatty acids (mitochondrial) in Homo sapiens
Subsystem of blankName (QuantitativeBiology/ai-hackathon-humangem), a genome-scale metabolic model of Homo sapiens. It holds 38 reactions and 11 genes.

1. MAR03170, EC 1.3.8.7, 1.3.8.8, 1.3.8.9, 1.3.99.-
   FAD + heneicosanoyl-CoA -> (2E)-heneicosenoyl-CoA + FADH2  (mitochondria)
   Genes: ACADVL or ACADL or ACADM or ACAD9

2. MAR03171, EC 4.2.1.17
   (2E)-heneicosenoyl-CoA + H2O -> 3-hydroxyheneicosanoyl-CoA  (mitochondria)
   Genes: HADHA

3. MAR03172, EC 1.1.1.35, 1.1.1.211
   3-hydroxyheneicosanoyl-CoA + NAD+ -> 3-oxoheneicosanoyl-CoA + H+ + NADH  (mitochondria)
   Genes: HSD17B10 and HADHA and HADH

4. MAR03173, EC 2.3.1.16, 1.1.1.211
   3-oxoheneicosanoyl-CoA + CoA -> acetyl-CoA + nonadecanoyl-CoA  (mitochondria)
   Genes: HADHA and HADHB and ACAA2

5. MAR03174, EC 1.3.8.7, 1.3.8.8, 1.3.8.9, 1.3.99.-
   FAD + nonadecanoyl-CoA -> (2E)-nonadecenoyl-CoA + FADH2  (mitochondria)
   Genes: ACADVL or ACADL or ACADM or ACAD9

6. MAR03175, EC 4.2.1.17
   (2E)-nonadecenoyl-CoA + H2O -> 3-hydroxynonadecanoyl-CoA  (mitochondria)
   Genes: HADHA

7. MAR03176, EC 1.1.1.35, 1.1.1.211
   3-hydroxynonadecanoyl-CoA + NAD+ -> 3-oxononadecanoyl-CoA + H+ + NADH  (mitochondria)
   Genes: HSD17B10 and HADHA and HADH

8. MAR03177, EC 2.3.1.16, 1.1.1.211
   3-oxononadecanoyl-CoA + CoA -> acetyl-CoA + heptadecanoyl-CoA  (mitochondria)
   Genes: HADHA and HADHB and ACAA2

9. MAR03178, EC 1.3.8.7, 1.3.8.8, 1.3.8.9, 1.3.99.-
   FAD + heptadecanoyl-CoA -> (2E)-heptadecenoyl-CoA + FADH2  (mitochondria)
   Genes: ACADVL or ACADL or ACADM or ACAD9

10. MAR03179, EC 4.2.1.17
   (2E)-heptadecenoyl-CoA + H2O -> 3-hydroxyheptadecanoyl-CoA  (mitochondria)
   Genes: HADHA

11. MAR03180, EC 1.1.1.35, 1.1.1.211
   3-hydroxyheptadecanoyl-CoA + NAD+ -> 3-oxoheptadecanoyl-CoA + H+ + NADH  (mitochondria)
   Genes: HSD17B10 and HADHA and HADH

12. MAR03181, EC 2.3.1.16, 1.1.1.211
   3-oxoheptadecanoyl-CoA + CoA -> acetyl-CoA + pentadecanoyl-CoA  (mitochondria)
   Genes: HADHA and HADHB and ACAA2

13. MAR03182, EC 1.3.8.7, 1.3.8.8, 1.3.8.9, 1.3.99.-
   FAD + pentadecanoyl-CoA -> (2E)-pentadecenoyl-CoA + FADH2  (mitochondria)
   Genes: ACADVL or ACADL or ACADM or ACAD9

14. MAR03183, EC 4.2.1.17
   (2E)-pentadecenoyl-CoA + H2O -> 3-hydroxypentadecanoyl-CoA  (mitochondria)
   Genes: HADHA

15. MAR03184, EC 1.1.1.35, 1.1.1.211
   3-hydroxypentadecanoyl-CoA + NAD+ -> 3-oxopentadecanoyl-CoA + H+ + NADH  (mitochondria)
   Genes: HSD17B10 and HADHA and HADH

16. MAR03185, EC 2.3.1.16, 1.1.1.211
   3-oxopentadecanoyl-CoA + CoA -> acetyl-CoA + tridecanoyl-CoA  (mitochondria)
   Genes: HADHA and HADHB and ACAA2

17. MAR03186, EC 1.3.8.7, 1.3.8.8, 1.3.8.9, 1.3.99.-
   FAD + tridecanoyl-CoA -> (2E)-tridecenoyl-CoA + FADH2  (mitochondria)
   Genes: ACADVL or ACADL or ACADM or ACAD9

18. MAR03187, EC 4.2.1.17
   (2E)-tridecenoyl-CoA + H2O -> 3-hydroxytridecanoyl-CoA  (mitochondria)
   Genes: HADHA

19. MAR03188, EC 1.1.1.35, 1.1.1.211
   3-hydroxytridecanoyl-CoA + NAD+ -> 3-oxotridecanoyl-CoA + H+ + NADH  (mitochondria)
   Genes: HSD17B10 and HADHA and HADH

20. MAR03189, EC 2.3.1.16, 1.1.1.211
   3-oxotridecanoyl-CoA + CoA -> acetyl-CoA + undecanoyl-CoA  (mitochondria)
   Genes: HADHA and HADHB and ACAA2

21. MAR03190, EC 1.3.8.7, 1.3.99.-
   FAD + undecanoyl-CoA -> (2E)-undecenoyl-CoA + FADH2  (mitochondria)
   Genes: ACADM or ACAD9

22. MAR03191, EC 4.2.1.17
   (2E)-undecenoyl-CoA + H2O -> 3-hydroxyundecanoyl-CoA  (mitochondria)
   Genes: HADHA or ECHS1

23. MAR03192, EC 1.1.1.35, 1.1.1.211
   3-hydroxyundecanoyl-CoA + NAD+ -> 3-oxoundecanoyl-CoA + H+ + NADH  (mitochondria)
   Genes: HSD17B10 and HADHA and HADH

24. MAR03193, EC 2.3.1.16, 1.1.1.211
   3-oxoundecanoyl-CoA + CoA -> acetyl-CoA + nonanoyl-CoA  (mitochondria)
   Genes: HADHA and HADHB and ACAA2

25. MAR03194, EC 1.3.8.7, 1.3.99.-
   FAD + nonanoyl-CoA -> (2E)-nonenoyl-CoA + FADH2  (mitochondria)
   Genes: ACADM or ACAD9

26. MAR03195, EC 4.2.1.17
   (2E)-nonenoyl-CoA + H2O -> 3-hydroxynonanoyl-CoA  (mitochondria)
   Genes: HADHA or ECHS1

27. MAR03196, EC 1.1.1.35, 1.1.1.211
   3-hydroxynonanoyl-CoA + NAD+ -> 3-oxononanoyl-CoA + H+ + NADH  (mitochondria)
   Genes: HSD17B10 and HADHA and HADH

28. MAR03197, EC 2.3.1.16, 1.1.1.211
   3-oxononanoyl-CoA + CoA -> acetyl-CoA + heptanoyl-CoA  (mitochondria)
   Genes: HADHA and HADHB and ACAA2

29. MAR03198, EC 1.3.8.7, 1.3.99.-
   FAD + heptanoyl-CoA -> (2E)-heptenoyl-CoA + FADH2  (mitochondria)
   Genes: ACADM or ACAD9

30. MAR03199, EC 4.2.1.17
   (2E)-heptenoyl-CoA + H2O -> 3-hydroxyheptanoyl-CoA  (mitochondria)
   Genes: HADHA or ECHS1

31. MAR03200, EC 1.1.1.35, 1.1.1.211
   3-hydroxyheptanoyl-CoA + NAD+ -> 3-oxoheptanoyl-CoA + H+ + NADH  (mitochondria)
   Genes: HSD17B10 and HADHA and HADH

32. MAR03201, EC 2.3.1.16, 1.1.1.211
   3-oxoheptanoyl-CoA + CoA -> acetyl-CoA + pentanoyl-CoA  (mitochondria)
   Genes: HADHA and HADHB and ACAA2

33. MAR03202, EC 1.3.8.5
   FAD + pentanoyl-CoA -> (2E)-pentenoyl-CoA + FADH2  (mitochondria)
   Genes: ACADSB

34. MAR03203, EC 4.2.1.17
   (2E)-pentenoyl-CoA + H2O -> 3-hydroxypentanoyl-CoA  (mitochondria)
   Genes: ECHS1

35. MAR03204, EC 1.1.1.35, 1.1.1.211
   3-hydroxypentanoyl-CoA + NAD+ -> 3-oxopentanoyl-CoA + H+ + NADH  (mitochondria)
   Genes: HSD17B10 and HADHA and HADH

36. acetyl-CoA:propanoyl-CoA 2-C-acetyltransferase (MAR03205), EC 2.3.1.16, 1.1.1.211
   3-oxopentanoyl-CoA + CoA -> acetyl-CoA + propanoyl-CoA  (mitochondria)
   Genes: HADHA and HADHB and ACAA2

37. MAR03396
   (10Z)-heptadecenoyl-CoA + 7 CoA + 6 FAD + 7 H2O + 7 NAD+ -> 7 acetyl-CoA + 6 FADH2 + 7 H+ + 7 NADH + propanoyl-CoA  (mitochondria)

38. MAR03397
   9-heptadecenoyl-CoA + 7 CoA + 6 FAD + 7 H2O + 7 NAD+ -> 7 acetyl-CoA + 6 FADH2 + 7 H+ + 7 NADH + propanoyl-CoA  (mitochondria)